Cardiolipin Biosynthesis CL(i-12:0/i-19:0/a-21:0/i-13:0) (SMP0053403, PW054311)

Organism: Homo sapiens
Category: Disease

Description
Cardiolipin (CL) is an important component of the inner mitochondrial membrane where it constitutes about 20% of the total lipid composition. It is essential for the optimal function of numerous enzymes that are involved in mitochondrial energy metabolism. (Wikipedia) Cardiolipin biosynthesis occurs mainly in the mitochondria, but there also exists an alternative synthesis route for CDP-diacylglycerol that takes place in the endoplasmic reticulum. This second route may supplement this pathway. All membrane-localized enzymes are coloured dark green in the image. First, dihydroxyacetone phosphate (or glycerone phosphate) from glycolysis is used by the cytosolic enzyme glycerol-3-phosphate dehydrogenase [NAD(+)] to synthesize sn-glycerol 3-phosphate. Second, the mitochondrial outer membrane enzyme glycerol-3-phosphate acyltransferase esterifies an acyl-group to the sn-1 position of sn-glycerol 3-phosphate to form 1-acyl-sn-glycerol 3-phosphate (lysophosphatidic acid or LPA). Third, the enzyme 1-acyl-sn-glycerol-3-phosphate acyltransferase converts LPA into phosphatidic acid (PA or 1,2-diacyl-sn-glycerol 3-phosphate) by esterifying an acyl-group to the sn-2 position of the glycerol backbone. PA is then transferred to the inner mitochondrial membrane to continue cardiolipin synthesis. Fourth, magnesium-dependent phosphatidate cytidylyltransferase catalyzes the conversion of PA into CDP-diacylglycerol. Fifth, CDP-diacylglycerol--glycerol-3-phosphate 3-phosphatidyltransferase synthesizes phosphatidylglycerophosphate (PGP). Sixth, phosphatidylglycerophosphatase and protein-tyrosine phosphatase dephosphorylates PGP to form phosphatidylglycerol (PG). Last, cardiolipin synthase catalyzes the synthesis of cardiolipin by transferring a phosphatidyl group from a second CDP-diacylglycerol to PG. It requires a divalent metal cation cofactor. Newly synthesized cardiolipins undergo remodeling, a process carried out by the enzyme tafazzin. A mutated tafazzin gene disrupts this post-synthetic remodeling and causes Barth syndrome (BTHS), an X-linked human disease (PMID: 16973164). BTHS patients seem to lack acyl specificity and consequently, many potential cardiolipin species can exist (PMID: 16226238).

Proteins
Phosphatidate cytidylyltransferase 2 (CDS2, O95674); Cardiolipin synthase (CRLS1, Q9UJA2); CDP-diacylglycerol--glycerol-3-phosphate 3-phosphatidyltransferase, mitochondrial (PGS1, Q32NB8); Glycerol-3-phosphate acyltransferase 1, mitochondrial (GPAM, Q9HCL2); Glycerol-3-phosphate dehydrogenase [NAD(+)], cytoplasmic (GPD1, P21695); Phosphatidylglycerophosphatase and protein-tyrosine phosphatase 1 (PTPMT1, Q8WUK0); 1-acyl-sn-glycerol-3-phosphate acyltransferase epsilon (AGPAT5, Q9NUQ2)

Metabolites
CDP-DG(a-21:0/i-13:0); CDP-DG(i-12:0/i-19:0); CL(i-12:0/i-19:0/a-21:0/i-13:0); Coenzyme A; Cytidine monophosphate; Cytidine triphosphate; Dihydroxyacetone phosphate; Glycerol 3-phosphate; Hydrogen Ion; Isododecanoyl-CoA; Isononadecanoyl-CoA; LPA(i-12:0/0:0); NAD; NADH; PA(i-12:0/i-19:0); PG(i-12:0/i-19:0); PGP(i-12:0/i-19:0); Phosphate; Pyrophosphate; Water

Steps
1. NADH + Dihydroxyacetone phosphate + Hydrogen Ion => NAD + Glycerol 3-phosphate; catalyst: Glycerol-3-phosphate dehydrogenase [NAD(+)], cytoplasmic (GPD1)
2. Isododecanoyl-CoA + Glycerol 3-phosphate => Coenzyme A + LPA(i-12:0/0:0); catalyst: Glycerol-3-phosphate acyltransferase 1, mitochondrial (GPAM)
3. LPA(i-12:0/0:0) + Isononadecanoyl-CoA => Coenzyme A + PA(i-12:0/i-19:0); catalyst: 1-acyl-sn-glycerol-3-phosphate acyltransferase epsilon (AGPAT5)
4. Cytidine triphosphate + PA(i-12:0/i-19:0) => CDP-DG(i-12:0/i-19:0) + Pyrophosphate; catalyst: Phosphatidate cytidylyltransferase 2 (CDS2); EC 2.7.7.41
5. CDP-DG(i-12:0/i-19:0) + Glycerol 3-phosphate => Cytidine monophosphate + PGP(i-12:0/i-19:0); catalyst: CDP-diacylglycerol--glycerol-3-phosphate 3-phosphatidyltransferase, mitochondrial (PGS1); EC 2.7.8.5
6. Water + PGP(i-12:0/i-19:0) => PG(i-12:0/i-19:0) + Phosphate; catalyst: Phosphatidylglycerophosphatase and protein-tyrosine phosphatase 1 (PTPMT1)
7. CDP-DG(a-21:0/i-13:0) + PG(i-12:0/i-19:0) => Cytidine monophosphate + CL(i-12:0/i-19:0/a-21:0/i-13:0); catalyst: Cardiolipin synthase (CRLS1)

Linked pathways
Glycolysis via Dihydroxyacetone phosphate

References
PMID 16678169, PMID 21173190, PMID 22409430, PMID 18238778, PMID 16460752, PMID 24549054, PMID 7772607, PMID 14702039, PMID 17974005